Cardiolipin Biosynthesis CL(i-12:0/i-14:0/a-21:0/i-18:0) (SMP0051793, PW052701)

Organism: Homo sapiens
Category: Disease

Reactions and transport:
1. NADH + Dihydroxyacetone phosphate + Hydrogen Ion => NAD + Glycerol 3-phosphate; catalyst: Glycerol-3-phosphate dehydrogenase [NAD(+)], cytoplasmic (GPD1)
2. Isododecanoyl-CoA + Glycerol 3-phosphate => Coenzyme A + LPA(i-12:0/0:0); catalyst: Glycerol-3-phosphate acyltransferase 1, mitochondrial (GPAM)
3. LPA(i-12:0/0:0) + Isotetradecanoyl-CoA => Coenzyme A + PA(i-12:0/i-14:0); catalyst: 1-acyl-sn-glycerol-3-phosphate acyltransferase epsilon (AGPAT5)
4. PA(i-12:0/i-14:0) + Cytidine triphosphate => Pyrophosphate + CDP-DG(i-12:0/i-14:0); catalyst: Phosphatidate cytidylyltransferase 2 (CDS2); EC 2.7.7.41
5. Glycerol 3-phosphate + CDP-DG(i-12:0/i-14:0) => Cytidine monophosphate + PGP(i-12:0/i-14:0); catalyst: CDP-diacylglycerol--glycerol-3-phosphate 3-phosphatidyltransferase, mitochondrial (PGS1); EC 2.7.8.5
6. PGP(i-12:0/i-14:0) + Water => PG(i-12:0/i-14:0) + Phosphate; catalyst: Phosphatidylglycerophosphatase and protein-tyrosine phosphatase 1 (PTPMT1)
7. PG(i-12:0/i-14:0) + CDP-DG(a-21:0/i-18:0) => Cytidine monophosphate + CL(i-12:0/i-14:0/a-21:0/i-18:0); catalyst: Cardiolipin synthase (CRLS1)

Linked pathways:
Glycolysis via Dihydroxyacetone phosphate

Proteins:
Phosphatidate cytidylyltransferase 2 (CDS2, O95674); Cardiolipin synthase (CRLS1, Q9UJA2); CDP-diacylglycerol--glycerol-3-phosphate 3-phosphatidyltransferase, mitochondrial (PGS1, Q32NB8); Glycerol-3-phosphate acyltransferase 1, mitochondrial (GPAM, Q9HCL2); Glycerol-3-phosphate dehydrogenase [NAD(+)], cytoplasmic (GPD1, P21695); Phosphatidylglycerophosphatase and protein-tyrosine phosphatase 1 (PTPMT1, Q8WUK0); 1-acyl-sn-glycerol-3-phosphate acyltransferase epsilon (AGPAT5, Q9NUQ2)

Metabolites:
CDP-DG(a-21:0/i-18:0); CDP-DG(i-12:0/i-14:0); CL(i-12:0/i-14:0/a-21:0/i-18:0); Coenzyme A; Cytidine monophosphate; Cytidine triphosphate; Dihydroxyacetone phosphate; Glycerol 3-phosphate; Hydrogen Ion; Isododecanoyl-CoA; Isotetradecanoyl-CoA; LPA(i-12:0/0:0); NAD; NADH; PA(i-12:0/i-14:0); PG(i-12:0/i-14:0); PGP(i-12:0/i-14:0); Phosphate; Pyrophosphate; Water

Description:
Cardiolipin (CL) is an important component of the inner mitochondrial membrane where it constitutes about 20% of the total lipid composition. It is essential for the optimal function of numerous enzymes that are involved in mitochondrial energy metabolism. (Wikipedia) Cardiolipin biosynthesis occurs mainly in the mitochondria, but there also exists an alternative synthesis route for CDP-diacylglycerol that takes place in the endoplasmic reticulum. This second route may supplement this pathway. All membrane-localized enzymes are coloured dark green in the image. First, dihydroxyacetone phosphate (or glycerone phosphate) from glycolysis is used by the cytosolic enzyme glycerol-3-phosphate dehydrogenase [NAD(+)] to synthesize sn-glycerol 3-phosphate. Second, the mitochondrial outer membrane enzyme glycerol-3-phosphate acyltransferase esterifies an acyl-group to the sn-1 position of sn-glycerol 3-phosphate to form 1-acyl-sn-glycerol 3-phosphate (lysophosphatidic acid or LPA). Third, the enzyme 1-acyl-sn-glycerol-3-phosphate acyltransferase converts LPA into phosphatidic acid (PA or 1,2-diacyl-sn-glycerol 3-phosphate) by esterifying an acyl-group to the sn-2 position of the glycerol backbone. PA is then transferred to the inner mitochondrial membrane to continue cardiolipin synthesis. Fourth, magnesium-dependent phosphatidate cytidylyltransferase catalyzes the conversion of PA into CDP-diacylglycerol. Fifth, CDP-diacylglycerol--glycerol-3-phosphate 3-phosphatidyltransferase synthesizes phosphatidylglycerophosphate (PGP). Sixth, phosphatidylglycerophosphatase and protein-tyrosine phosphatase dephosphorylates PGP to form phosphatidylglycerol (PG). Last, cardiolipin synthase catalyzes the synthesis of cardiolipin by transferring a phosphatidyl group from a second CDP-diacylglycerol to PG. It requires a divalent metal cation cofactor. Newly synthesized cardiolipins undergo remodeling, a process carried out by the enzyme tafazzin. A mutated tafazzin gene disrupts this post-synthetic remodeling and causes Barth syndrome (BTHS), an X-linked human disease (PMID: 16973164). BTHS patients seem to lack acyl specificity and consequently, many potential cardiolipin species can exist (PMID: 16226238).

References:
PMID 16678169, PMID 21173190, PMID 22409430, PMID 18238778, PMID 16460752, PMID 24549054, PMID 7772607, PMID 14702039, PMID 17974005